One subsystem of AGORA2 Streptococcus pneumoniae GA47360, a genome-scale metabolic model of Streptococcus pneumoniae GA47360, version 2.01: 4 reactions and 4 genes.

1. Diphosphomevalonate Decarboxylase, Cytosol
   (R)-5-Diphosphomevalonate + ATP -> ADP + CO2 + Isopentenyl diphosphate + phosphate  (cytosol)
   Genes: SPAR92_RS05125

2. Isopentenyl-Diphosphate D-Isomerase, EC 5.3.3.2
   Isopentenyl diphosphate <-> Dimethylallyl diphosphate  (cytosol)
   Genes: SPAR92_RS05135

3. Hydroxymethylglutaryl CoA synthase, EC 2.3.3.10
   CoA + H+ + Hydroxymethylglutaryl-CoA <-> Acetoacetyl-CoA + Acetyl-CoA + H2O  (cytosol)
   Genes: SPAR92_RS11340

4. Mevalonate Kinase (ATP) Cytosol
   ATP + (R)-mevalonate -> (R)-5-phosphonatomevalonate(3-) + ADP + H+  (cytosol)
   Genes: SPAR92_RS05120

Genes: SPAR92_RS05125, SPAR92_RS11340, SPAR92_RS05135, SPAR92_RS05120

Subsystem: Squalene and cholesterol synthesis